Methylocystis (asaldivar93/cobra): Exchange and demand reactions
Organism: an organism or community that the file does not name
105 reactions.

Boundary reactions, periplasm, both ways: H2O; CPD-17931.
Boundary reactions, cytosol, both ways: H2O; Acyl carrier protein; 5 Methyltetrahydropteroyltri L glutamate; Tetrahydropteroyltri L glutamate; Guanine34-in-tRNAs; S-Adenosyl-4-methylthio-2-oxobutanoate; Hpr-pi-phospho-L-histidines; Unsulfurated-Sulfur-Acceptors; a; LysW-C-Terminal-L-Glutamate; Cysteine-Desulfurase-L-cysteine; D-alanine-carrier-protein; Oxidized thioredoxin; Sulfur-Carrier-Proteins-ThiI; Thi-S; Fe4S4(+); (S)-2-Hydroxyglutarate.
Boundary reactions, periplasm, leaves the system: Sodium; Acyl carrier protein; Di trans poly cis Undecaprenyl diphosphate.
Boundary reactions, cytosol, leaves the system: Thymidine 5'-(trihydrogen diphosphate), P'-(6-deoxy-beta-L-mannopyranosyl) ester; 2-Acetamido-2-deoxy-D-glucose; 2,4,5,6-pyrimidinetetrol; Ethanolamine; (2R)-(-)-2-hydroxypropylamine; Inorganic triphosphate; Cysteine-Desulfurase-L-cysteine; Glycolaldehyde; Fe4S4(2+); Hydrogen peroxide; Hpr-Histidine; Diphosphate; Phosphate; Nicotinamide adenine dinucleotide; Nicotinamide adenine dinucleotide phosphate.
Boundary reactions, extracellular, leaves the system: L-ALPHA-ALANINE; ARG; ASN; L-ASPARTATE; CYS; GLT; GLN; HIS; GLY; ILE; LEU; LYS; PHE; PRO; SER; THR; TRP; TYR; VAL; THIAMINE-PYROPHOSPHATE; RIBOFLAVIN; ADENOSYLCOBALAMIN; Ubiquinols; CO-A; FMN; 10-FORMYL-THF; FAD; GLUTATHIONE; 2-OCTAPRENYLPHENOL; METHYLENE-THF; PYRIDOXAL_PHOSPHATE; S-ADENOSYLMETHIONINE; THF; Menaquinols; PROTOHEME; NITROGEN-MOLECULE; HYDROGEN-MOLECULE; ETOH; PROPIONATE; PROPANE-1-2-DIOL; CPD-10353; BUTANEDIOL; FORMATE; CARBON-DIOXIDE; ACET; BUTYRIC_ACID; CARBON-MONOXIDE; PUTRESCINE; Poly-Hydroxybutyrate; PPI; MAL; FRUCTOSE_16_DIPHOSPHATE; PYRUVATE; SUCROSE; Glycogens; CIT; G3P; GLYCERATE; PHOSPHO_ENOL_PYRUVATE; GDP_MANNOSE; FRUCTOSE_6P; CPD_2961; 2_KETO_3_DEOXY_6_P_GLUCONATE; SUC; RIBOSE_5P; FUM; GAP; ACETYL_COA.